One subsystem of AGORA2 Acinetobacter baumannii ATCC 19606, a genome-scale metabolic model of Acinetobacter baumannii ATCC 19606, version 2.01: 16 reactions and 14 genes.

reaction | equation | compartment | EC | gene rule | PMID
Deoxyribokinase | ATP + 2-deoxy-D-ribose => 2-deoxy-D-ribose 5-phosphate(2-) + ADP + H+ | cytosol | 2.7.1.15 | DJ41_RS17640 | -
Sedoheptulose 1,7-bisphosphate D-glyceraldehyde-3-phosphate-lyase | Sedoheptulose 1,7-bisphosphate <=> Dihydroxyacetone phosphate + D-Erythrose 4-phosphate | cytosol | 4.1.2.13 | DJ41_RS19615 | -
Transaldolase | Glyceraldehyde 3-phosphate + Sedoheptulose 7-phosphate <=> D-Erythrose 4-phosphate + D-Fructose 6-phosphate | cytosol | 2.2.1.2 | 575584.3.1067_41.peg | -
Transketolase | D-Erythrose 4-phosphate + D-xylulose 5-phosphate(2-) <=> D-Fructose 6-phosphate + Glyceraldehyde 3-phosphate | cytosol | 2.2.1.1 | 575584.3.1477_44.peg or 575584.3.1478_43.peg or 575584.3.516_42.peg | -
2-dehydro-3-deoxy-D-gluconate-6-phosphate | 2-Dehydro-3-deoxy-D-gluconate 6-phosphate <=> Glyceraldehyde 3-phosphate + Pyruvate | cytosol | 4.1.2.14 | 575584.3.1710_1.peg | -
Transketolase | alpha-D-Ribose 5-phosphate + D-xylulose 5-phosphate(2-) <=> Glyceraldehyde 3-phosphate + Sedoheptulose 7-phosphate | cytosol | 2.2.1.1 | 575584.3.1477_44.peg or 575584.3.1478_43.peg or 575584.3.516_42.peg | -
Glucose dehydrogenase (ubiquinone-8 as acceptor), periplasmatic | D-glucose [periplasm] + H2O [periplasm] + Ubiquinone-8 [cytosol] => D-gluconate [periplasm] + H+ [periplasm] + Ubiquinol-8 [cytosol] | several | - | - | -
gluconokinase | ATP + D-gluconate => 6-Phospho-D-gluconate + ADP + H+ | cytosol | 2.7.1.12 | DJ41_RS07450 | -
6-phosphogluconate dehydratase | 6-Phospho-D-gluconate => 2-Dehydro-3-deoxy-D-gluconate 6-phosphate + H2O | cytosol | 4.2.1.12 | 575584.3.1711_2.peg | -
beta-D-Glucose:quinone 1-oxoreductase (menaquinone) | beta D-glucose + Menaquinone 8 <=> Gluconolactone + Menaquinol 8 | cytosol | - | 575584.3.2716_17.peg | -
beta-D-Glucose:quinone 1-oxoreductase (ubiquinone), irreversible | beta D-glucose + Ubiquinone-8 => Gluconolactone + Ubiquinol-8 | cytosol | - | 575584.3.2716_17.peg | -
Phosphopentomutase | alpha-D-Ribose 1-phosphate <=> alpha-D-Ribose 5-phosphate | cytosol | 5.4.2.-, 5.4.2.2, 5.4.2.7 | - | -
Phosphoribosylpyrophosphate Synthetase | ATP + alpha-D-Ribose 5-phosphate <=> AMP + H+ + 5-Phospho-alpha-D-ribose 1-diphosphate | cytosol | 2.7.6.1 | DJ41_RS06125 or DJ41_RS18330 | -
Ribose-5-Phosphate Isomerase | alpha-D-Ribose 5-phosphate <=> D-ribulose 5-phosphate(2-) | cytosol | 5.3.1.6 | 575584.3.50_39.peg | -
Ribulose 5-Phosphate 3-Epimerase | D-ribulose 5-phosphate(2-) <=> D-xylulose 5-phosphate(2-) | cytosol | 5.1.3.1 | DJ41_RS06765 | -
Ribokinase | ATP + D-ribose => ADP + H+ + alpha-D-Ribose 5-phosphate | cytosol | 2.7.1.15 | DJ41_RS17640 | -

Subsystem: Pentose phosphate pathway